One subsystem of 31971.0 (lanl/friendlyNets), a genome-scale metabolic model of Amedibacillus dolichus: 3 reactions.
The model file names no subsystems; reactions are grouped by the subsystem or pathway that their identifiers have in BiGG, VMH, KEGG or MetaCyc, so a group may be only a fragment of its pathway.

1. RXN-9277, EC 1.14.13.-
   NADPH + O2 + H+ + 3-Octaprenyl-4-hydroxybenzoate → 3,4-dihydroxy-5-all-trans-octaprenylbenzoate + H2O + NADP  (cytosol)

2. 3-octaprenyl-4,5-dihydroxybenzoate methyltransferase, EC 2.1.1.114
   S-Adenosyl-L-methionine + 3,4-dihydroxy-5-all-trans-octaprenylbenzoate → S-Adenosyl-homocysteine + H+ + 3-(3,7,11,15,19,23-octamethyltetracosa-2,6,10,14,18,22-hexaenyl) -4-hydroxy-5-methoxy-benzoic acid  (cytosol)

3. RXN-9283, EC 4.1.1.-
   3-(3,7,11,15,19,23-octamethyltetracosa-2,6,10,14,18,22-hexaenyl) -4-hydroxy-5-methoxy-benzoic acid + H+ → CO2 + 2-Octaprenyl-6-methoxyphenol  (cytosol)

Subsystem: ubiquinol-8 biosynthesis (eukaryotic)